tRNA Charging in Enterobacter timonensis DSM 101775
Subsystem of AGORA2 Enterobacter timonensis DSM 101775, a genome-scale metabolic model of Enterobacter timonensis DSM 101775, version 2.01. It holds 3 reactions and 3 genes.

1. Prolyl-tRNA synthetase (PROTRS), EC 6.1.1.15
   ATP + L-proline + tRNA(Pro) → AMP + Diphosphate + L-Prolyl-tRNA(Pro)  (cytosol)
   Genes: BN3796_RS09310

2. glutamyl-tRNA reductase (GLUTRR), EC 1.2.1.70
   L-Glutamyl-tRNA(Glu) + H+ + NADPH → L-Glutamate 1-semialdehyde + NADP+ + tRNA (Glu)  (cytosol)
   Genes: BN3796_RS16100

3. Glutamyl-tRNA synthetase (GLUTRS), EC 6.1.1.17
   ATP + L-glutamate + tRNA (Glu) → AMP + L-Glutamyl-tRNA(Glu) + Diphosphate  (cytosol)
   Genes: BN3796_RS18915

Genes: BN3796_RS16100, BN3796_RS18915, BN3796_RS09310